One subsystem of AGORA 1.03 Ochrobactrum intermedium LMG 3301, a genome-scale metabolic model of Ochrobactrum intermedium LMG 3301: 8 reactions and 20 genes.

reaction | equation | compartment | EC | gene rule | PMID
3, 4-Dihydroxyphenylethyleneglycol:NAD+ Oxidoreductase | 3,4-Dihydroxymandelaldehyde + proton + Nicotinamide adenine dinucleotide - reduced ⇌ 3,4-Dihydroxyphenylethyleneglycol + Nicotinamide adenine dinucleotide | cytosol | 1.1.1.1 | g.2725.peg.1449 or g.2725.peg.2483 or g.2725.peg.2913 or g.2725.peg.4458 | -
Arogenate dehydrogenase (NAD+) | L-Arogenate + Nicotinamide adenine dinucleotide ⇌ carbon dioxide + Nicotinamide adenine dinucleotide - reduced + L-tyrosine | cytosol | - | 641118.3.peg.2311 or 641118.3.peg.3657 | -
L tyrosine phenol lyase deaminating pyruvate forming | Water + L-tyrosine → Ammonium + Phenol + pyruvate | cytosol | 4.1.99.19 | unknown gene | -
Tyrosine Transaminase | 2-Oxoglutarate + L-tyrosine ⇌ 3-(4-hydroxyphenyl)pyruvate + L-glutamate(1-) | cytosol | 2.6.1.1, 2.6.1.5, 2.6.1.57 | (g.2725.peg.1755 or g.2725.peg.101 or g.2725.peg.2859 or g.2725.peg.2810 or g.2725.peg.142 or g.2725.peg.593 or g.2725.peg.4466 or g.2725.peg.3241) or ((g.2725.peg.1167 or g.2725.peg.4132) and (g.2725.peg.4132 or g.2725.peg.1167)) | -
4-Hydroxyphenylpyruvate:Oxygen Oxidoreductase | 3-(4-hydroxyphenyl)pyruvate + O2 → carbon dioxide + homogentisate | cytosol | 1.13.11.27 | g.2725.peg.3279 or g.2725.peg.3279 | -
prephenate dehydrogenase | Nicotinamide adenine dinucleotide + Prephenate → 3-(4-hydroxyphenyl)pyruvate + carbon dioxide + Nicotinamide adenine dinucleotide - reduced | cytosol | 1.3.1.12 | 641118.3.peg.2311 or 641118.3.peg.3657 | -
PrephenateNADP+ oxidoreductase(decarboxylating) | Nicotinamide adenine dinucleotide phosphate + Prephenate → 3-(4-hydroxyphenyl)pyruvate + carbon dioxide + Nicotinamide adenine dinucleotide phosphate - reduced | cytosol | 1.3.1.13 | g.2725.peg.1805 or g.2725.peg.2784 | -
Catechol O-Methyltransferase | S-Adenosyl-L-methionine + tyraminium → N-methyltyraminium + S-Adenosyl-L-homocysteine + proton | cytosol | 2.1.1.27 | g.2725.peg.399 | -

Subsystem: Tyrosine metabolism